pyrimidine deoxyribonucleosides salvage in an organism or community that the file does not name
Subsystem of R_intestinalis_L182 (cumbof/muODE), a genome-scale metabolic model of an organism or community that the file does not name. It holds 3 reactions.

1. Cytidine aminohydrolase, EC 3.5.4.5
   H2O + H+ + Cytidine -> NH3 + Uridine  (cytosol)

2. Deoxycytidine aminohydrolase, EC 3.5.4.5
   H2O + H+ + Deoxycytidine -> NH3 + Deoxyuridine  (cytosol)

3. 5'-deoxy-5-fluorocytidine aminohydrolase, EC 3.5.4.5
   H2O + H+ + 5'-Deoxy-5-fluorocytidine -> NH3 + Doxifluridine  (cytosol)